SRR9206466.asm1 (Gibbons-Lab/2021_microbiome_course_data), a genome-scale metabolic model of an organism or community that the file does not name: subsystems with one or two reactions
The model file names no subsystems; reactions are grouped by the subsystem or pathway that their identifiers have in BiGG, VMH, KEGG or MetaCyc, so a group may be only a fragment of its pathway.

- H+ + L-Lactaldehyde + NADPH <=> 1,3-Propanediol + NADP+ in the cytosol. 1,3-propanediol dehydrogenase, encoded by k141_1125_219.
- D-Mannose <=> D-Glucose in the cytosol. Manose epimerase, no gene assigned.
Subsystem: Alternate Carbon

- 2-Dehydropantoate <=> 3-Methyl-2-oxobutanoate + Formaldehyde in the cytosol. 2-dehydropantoate formaldehyde-lyase (3-methyl-2-oxobutanoate-forming) (EC 2.1.2.11, 4.1.2.12), encoded by k141_1125_31.
- Beta-Alanine + ATP + (R)-Pantoate => AMP + H+ + (R)-Pantothenate + Diphosphate in the cytosol. Pantoate---beta-alanine ligase (EC 6.3.2.1), encoded by k141_1125_178.
Subsystem: Pantothenate and CoA biosynthesis

- CoA + 3-Oxoadipyl-CoA => Acetyl-CoA + Succinyl-CoA in the cytosol. 3-oxoadipyl-CoA thiolase (EC 2.3.1.16, 2.3.1.174), no gene assigned.
- 4-Carboxymuconolactone + H+ => 5-Oxo-4,5-dihydrofuran-2-acetate + CO2 in the cytosol. 4 carboxymuconolactone decarboxylase (EC 4.1.1.44), encoded by k141_1177_176 or k141_757_2.
Subsystem: Benzoate degradation

- 4-Aminobutanal + H2O + NADP+ <=> 4-Aminobutanoate + 2 H+ + NADPH in the cytosol. 4-Aminobutyraldehyde:NAD+ oxidoreductase (EC 1.2.1.3), no gene assigned.
Subsystem: Urea cycle and metabolism of amino groups

- 4-Hydroxy-benzyl alcohol + NAD+ <=> 4-Hydroxybenzaldehyde + H+ + NADH in the cytosol. 4 hydroxy benzyl alcohol dehydrogenase, no gene assigned.
Subsystem: Cofactor and Prosthetic Group Biosynthesis, Thiamine Metabolism

- Acetoacetyl-CoA + H+ + NADPH <=> (R)-3-Hydroxybutyryl-CoA + NADP+ in the cytosol. Acetoacetyl CoA reductase (EC 1.1.1.36), encoded by k141_1243_57.
Subsystem: PHB byosynthesis

- R Acetoin + CoA + NAD+ => Acetaldehyde + Acetyl-CoA + H+ + NADH in the cytosol. Acetoin dehydrogenase, encoded by k141_1177_117.
Subsystem: Alternate Carbon, Butanediol Metabolism

- O Acetyl L homoserine + Hydrogen sulfide => Acetate + L-Homocysteine + H+ in the cytosol. O-aceytlhomoserine thiol lyase, encoded by k141_1177_163.
Subsystem: Amino acid metabolism: Cysteine and Methionine metabolism

- 5-amino-1-(5-phospho-D-ribosyl)imidazole + CO2 <=> 5-amino-1-(5-phospho-D-ribosyl)imidazole-4-carboxylate + H+ in the cytosol. Phosphoribosylaminoimidazole carboxylase (EC 4.1.1.21), encoded by k141_346_21 or k141_346_22 or (k141_346_21 and k141_346_22).
Subsystem: IMP Biosynthesis

- D-Glyceraldehyde + H+ + NADPH <=> Glycerol + NADP+ in the cytosol. Alcohol dehydrogenase  glycerol  NADP (EC 1.1.1.2, 1.1.1.21, 1.1.1.372, 1.1.1.72), encoded by k141_1144_257 or k141_1144_374 or k141_1172_139.
Subsystem: Glycerolipid metabolism

- H+ + NADH + Propanal <=> NAD+ + 1-Propanol in the cytosol. Alcohol dehydrogenase Propanal (EC 1.1.1.1, 1.1.1.2, 1.1.1.202, 1.1.1.21, 1.1.1.51), encoded by k141_1144_257 or k141_1172_139.
Subsystem: 1 2 Propanediol Catabolism

- 2-Demethylmenaquinone 8 + S-Adenosyl-L-methionine + H+ => S-Adenosyl-L-homocysteine + Menaquinol 8 in the cytosol. S-adenosylmethione:2-demthylmenaquinone methyltransferase (menaquinone 8), encoded by k141_1144_63.
Subsystem: Ubiquinone Biosynthesis

- ATP + H+ + Pantetheine 4'-phosphate => Dephospho-CoA + Diphosphate in the cytosol. ATP:pantetheine-4'-phosphate adenylyltransferase (EC 2.7.7.3), encoded by k141_959_210.
Subsystem: Cofactor and Prosthetic Group Biosynthesis, Pantothenate and CoA Biosynthesis

- Adenosine 5'-phosphosulfate + Reduced thioredoxin => AMP + 2 H+ + Sulfite + Oxidized thioredoxin in the cytosol. Adenosine 5'-phosphosulfate reductase; (EC 1.8.4.10), encoded by k141_923_36.
- 2 H+ + Adenosine 3',5'-bisphosphate + Sulfate <=> H2O + 3'-Phosphoadenylyl sulfate in the cytosol. PAPSSH (EC 3.6.2.2), no gene assigned.
Subsystem: Sulfur metabolism

- L-Arginine + H2O => Ornithine + Urea in the cytosol. Arginase (EC 3.5.3.1), encoded by k141_1172_45.
Subsystem: Urea cycle/amino group metabolism

- L-Arogenate + NAD+ => CO2 + H+ + NADH + L-Tyrosine in the cytosol. ARNO, encoded by k141_7_52.
- NADP+ + Quinate <=> 3-Dehydroquinate + H+ + NADPH in the cytosol. Quinate dehydrogenase  NADP, encoded by k141_923_40.
Subsystem: Phenylalanine, tyrosine and tryptophan biosynthesis

- L-Aspartate + NAD+ => 2 H+ + Iminoaspartate + NADH in the cytosol. L-aspartate oxidase (EC 1.4.1.21), encoded by k141_951_65.
- L-Aspartate + NADP+ => 2 H+ + Iminoaspartate + NADPH in the cytosol. L-aspartate oxidase (EC 1.4.1.21), encoded by k141_951_65.
Subsystem: Nicotinate and nicotinamide metabolism

- Cellobiose + H2O => 2 D-Glucose in the periplasm. Beta glucosidase  periplasmic, encoded by k141_951_188.
Subsystem: Cell Envelope Biosynthesis, Cellulose Metabolism

- 2 Hydrogen peroxide => 2 H2O + O2 in the cytosol. Catalase (EC 1.11.1.21, 1.11.1.6), encoded by k141_1125_70 or k141_1144_52.
- 2 H+ + 2 Superoxide anion => Hydrogen peroxide + O2 in the cytosol. Superoxide dismutase (EC 1.15.1.1), encoded by k141_951_4.
Subsystem: ROS Detoxification

- Choline + NAD+ => Betaine aldehyde + H+ + NADH in the cytosol. Choline dehydrogenase (EC 1.1.1.1), encoded by k141_1144_257 or k141_1172_139.
Subsystem: Other Amino Acid Metabolism

- Choline + FAD => Betaine aldehyde + FADH2 in the cytosol. Choline dehydrogenase  FAD dependent (EC 1.1.99.1), encoded by k141_1144_257.
Subsystem: Other function

- 2 H+ [cytosol] + Menaquinol 7 [cytosol] + 0.5 O2 [cytosol] => H2O [cytosol] + 2 H+ [extracellular space] + Menaquinone 7 [cytosol]. Menaquinol oxidase  71 protons, encoded by k141_1172_81 or (k141_1155_3 and k141_1172_80 and k141_1172_81).
Subsystem: Membrane bioenergetics

- L-Cysteine <=> D-Cysteine in the cytosol. Cysteine racemase, encoded by k141_223_23.
- L-Methionine <=> D-Methionine in the cytosol. Methionine racemase, encoded by k141_223_23.
Subsystem: Alternate Carbon and Nitrogen source, D Amino acids Metabolism

- FADH2 + Menaquinone 8 => FAD + Menaquinol 8 in the cytosol. Menaquinone:FAD oxidoreductase, encoded by k141_992_156 or (k141_992_156 and k141_992_157).
- Hydrogen [cytosol] + 2 H+ [cytosol] + Menaquinone 8 [cytosol] => 2 H+ [extracellular space] + Menaquinol 8 [cytosol]. Hydrogenase (menaquinone8: 2 protons), encoded by k141_306_55.
Subsystem: Energy Metabolism

- 2 Reduced ferredoxin + H+ + NADP+ <=> 2 Oxidized ferredoxin + NADPH in the cytosol. Ferredoxin---NADP+ reductase (EC 1.18.1.2), encoded by k141_1046_4.
Subsystem: Photosynthesis

- Farnesyl diphosphate + Isopentenyl diphosphate => Geranylgeranyl diphosphate + Diphosphate in the cytosol. Farnesyltranstransferase (EC 2.5.1.29), encoded by k141_1144_172 or k141_1154_37 or k141_881_15.
Subsystem: Cholesterol metabolism

- Beta-1,3/1,4-glucan (Barley, n=4, Glc beta1->3,4 Glc) + 3 H2O => 4 D-Glucose in the cytosol. Glucan hydrolysis by beta-1,4- and beta-1,3 glucosidase, encoded by k141_226_13 or k141_951_188.
- Beta-1,3/1,4-glucan (Barley, n=6, Glc beta1->3,4 Glc) + 5 H2O => 6 D-Glucose in the cytosol. Glucan hydrolysis by beta-1,4- and beta-1,3 glucosidase, encoded by k141_226_13 or k141_951_188.
Subsystem: Glucan Metabolism

- 4-Aminobutanoate [cytosol] + L-Glutamate [extracellular space] <=> 4-Aminobutanoate [extracellular space] + L-Glutamate [cytosol]. 4-aminobutyrate/glutamate antiport, encoded by k141_959_123.
Subsystem: Putative Transporters

- Glyoxylate + H+ + NADH => Glycolate + NAD+ in the cytosol. Glycolate dehydrogenase (NAD) (EC 1.1.1.26, 1.1.1.29, 1.1.1.79), encoded by k141_992_55.
Subsystem: Glyoxylate Metabolism

- Glyoxylate + H+ + NADH + Ammonium => Glycine + H2O + NAD+ in the cytosol. Gylcine dehydrogenase (deamidating), encoded by k141_1177_60.
Subsystem: Photorespiration/Glyoxylate Degredation

- 2 Reduced glutathione + Hydrogen peroxide => Oxidized glutathione + 2 H2O in the cytosol. Glutathione peridoxase (EC 1.11.1.9), encoded by k141_1154_41 or k141_1177_136.
Subsystem: Glutathione metabolism

- All trans Hexaprenyl diphosphate + Isopentenyl diphosphate => All-trans-Heptaprenyl diphosphate + Diphosphate in the cytosol. Trans-hexaprenyltranstransferase (EC 2.5.1.-), encoded by k141_1144_172.
Subsystem: Teichoic acid biosynthesis

- 4-Amino-5-hydroxymethyl-2-methylpyrimidine + CTP => 4-Amino-2-methyl-5-phosphomethylpyrimidine + CDP + H+ in the cytosol. Hydroxymethylpyrimidine kinase (CTP), no gene assigned.
- D-4'-Phosphopantothenate + CTP + L-Cysteine => N-((R)-4-Phosphopantothenoyl)-L-cysteine + CDP + H+ + Phosphate in the cytosol. Phosphopantothenate-cysteine ligase (EC 6.3.2.5), encoded by k141_951_47.
Subsystem: Vitamins and Cofactor Biosynthesis

- Mercaptopyruvate + Sulfite => Pyruvate + Thiosulfate in the cytosol. 3-Mercaptopyruvate:Cyanide Sulfurtransferase, no gene assigned.
Subsystem: Sulfite metabolism

- Isocitrate + NAD+ <=> 2-Oxoglutarate + CO2 + NADH in the cytosol. Isocitrate dehydrogenase (NAD) (EC 1.1.1.286, 1.1.1.41), encoded by k141_178_31.
Subsystem: Citrate cycle (TCA cycle)

- Acetyl-CoA + 20 H+ + 7 Malonyl CoA + 14 NADPH => 7 CO2 + 8 CoA + 6 H2O + Hexadecanoate (n-C16:0) + 14 NADP+ in the cytosol. B-ketoacyl synthetase (palmitate, n-C16:0) (EC 2.3.1.41, 2.3.1.85), encoded by (k141_7_55 and k141_959_134) or (k141_1125_108 and k141_1243_57 and k141_7_55) or (k141_1125_108 and k141_1144_65 and k141_1243_57 and k141_7_55 and k141_959_134).
Subsystem: Fatty acid elongation

- H2O + Laminaribiose => 2 D-Glucose in the cytosol. Laminaribiase, encoded by k141_226_13 or k141_951_188.
Subsystem: Laminarine Metabolism

- L-Lysine <=> D-Lysine in the cytosol. Lysine racemase (EC 5.1.1.5, 5.1.1.9), encoded by k141_223_23.
Subsystem: Lysine metabolism

- 2-C-methyl-D-erythritol 4-phosphate + CTP + H+ => 4-(cytidine 5'-diphospho)-2-C-methyl-D-erythritol + Diphosphate in the cytosol. 2-C-methyl-D-erythritol 4-phosphate cytidylyltransferase, encoded by k141_1125_171.
Subsystem: Cofactor and Prosthetic Group Biosynthesis, Terpenoid backbone biosynthesis

- H+ + Malonate semialdehyde <=> Acetaldehyde + CO2 in the cytosol. MSADC, no gene assigned.
Subsystem: Alanine, aspartate and glutamate metabolism

- 2 H+ + 5,10-Methylenetetrahydrofolate + NADPH => 5-Methyltetrahydrofolate + NADP+ in the cytosol. 5, 10 methylenetetrahydrofolate reductase NADPH (EC 1.5.1.20), encoded by k141_959_299 or k141_959_300.
Subsystem: Cofactor biosynthesis: Folate biosynthesis

- L-Carnosine + H2O => Beta-Alanine + L-Histidine in the cytosol. Nalpha-(beta-alanyl)-L-histidine hydrolase IR, encoded by k141_1125_60 or k141_1177_56 or k141_923_20.
Subsystem: beta-Alanine metabolism

- 3 H+ [cytosol] + Menaquinone 6 [cytosol] + NADPH [cytosol] => 2 H+ [extracellular space] + Menaquinol 6 [cytosol] + NADP+ [cytosol]. NDH 1, encoded by k141_959_101 and k141_959_92 and k141_959_93 and k141_959_94 and k141_959_95 and k141_959_99.
Subsystem: Respiratory chain

- H+ + Ammonia <=> Ammonium in the cytosol. Ammomnium proton dissociation, spontaneous (no gene).
Subsystem: Other

- Nitrate [extracellular space] <=> Nitrate [cytosol]. Nitrate transport, extracellular, no gene assigned.
Subsystem: NO3 transport

- ATP + H2O => ADP + H+ + Phosphate in the cytosol. Nucleoside-triphosphatase (ATP) (EC 3.6.1.15, 3.6.1.3, 3.6.1.5, 3.6.1.8, 3.6.3.1, 3.6.3.10, 3.6.3.11, 3.6.3.12, 3.6.3.14, 3.6.3.15, 3.6.3.16, 3.6.3.17, 3.6.3.18, 3.6.3.19, 3.6.3.2, 3.6.3.20, 3.6.3.21, 3.6.3.22, 3.6.3.23, 3.6.3.24, 3.6.3.25, 3.6.3.26, 3.6.3.27, 3.6.3.28, 3.6.3.29, 3.6.3.3, 3.6.3.30, 3.6.3.31, 3.6.3.32, 3.6.3.33, 3.6.3.34, 3.6.3.35, 3.6.3.36, 3.6.3.37, 3.6.3.38, 3.6.3.39, 3.6.3.4, 3.6.3.40, 3.6.3.41, 3.6.3.42, 3.6.3.43, 3.6.3.44, 3.6.3.46, 3.6.3.47, 3.6.3.48, 3.6.3.49, 3.6.3.5, 3.6.3.50, 3.6.3.51, 3.6.3.52, 3.6.3.53, 3.6.3.54, 3.6.3.6, 3.6.3.7, 3.6.3.8, 3.6.3.9, 3.6.4.1, 3.6.4.10, 3.6.4.11, 3.6.4.12, 3.6.4.13, 3.6.4.2, 3.6.4.3, 3.6.4.4, 3.6.4.5, 3.6.4.6, 3.6.4.7, 3.6.4.8, 3.6.4.9), encoded by k141_1154_64 or k141_992_210.
- ATP + H2O => ADP + H+ + Phosphate in the cytosol. ATP maintenance requirement (EC 3.6.1.15, 3.6.1.3, 3.6.1.5), no gene assigned.
Subsystem: Biomass and maintenance functions

- Nitrate + Reduced thioredoxin => H2O + Nitrite + Oxidized thioredoxin in the cytosol. NTRARz, encoded by k141_1154_41.
Subsystem: Nitrite metabolism

- All-trans-Heptaprenyl diphosphate + Isopentenyl diphosphate => All-trans-Octaprenyl diphosphate + Diphosphate in the cytosol. R05611, no gene assigned.
Subsystem: Ubiquinone and other terpenoid-quinone biosynthesis

- H+ + Lipoamide + Pyruvate => S-Acetyldihydrolipoamide + CO2 in the cytosol. Pyruvate dehydrogenase (lipoamide) (EC 1.2.4.1), encoded by k141_1177_117.
- S-Acetyldihydrolipoamide + CoA <=> Acetyl-CoA + Dihydrolipoamide in the cytosol. Pyruvate dehydrogenase (dihydrolipoamide) reversible (EC 2.3.1.12, 2.3.1.168), no gene assigned.
Subsystem: Gluconeogenesis

- H2O + O2 + Phenethylamine => Hydrogen peroxide + Ammonium + Phenylacetaldehyde in the cytosol. Phenethylamine oxidase (EC 1.4.3.21, 1.4.3.22, 1.4.3.4, 1.4.3.6), no gene assigned.
Subsystem: Phenylalanine metabolism

- D-4'-Phosphopantothenate + ATP + L-Cysteine => N-((R)-4-Phosphopantothenoyl)-L-cysteine + AMP + H+ + Diphosphate in the cytosol. 4'-Phosphopantothenate:L-cysteine ligase (EC 6.3.2.5), encoded by k141_951_47.
Subsystem: CoA Biosynthesis

- Alpha-D-Ribose 5-phosphate + Uracil => H2O + Pseudouridine 5 phosphate in the cytosol. Pseudouridylate synthase, encoded by k141_959_16.
Subsystem: Translation

- H2O + Raffinose => D-Fructose + Melibiose in the cytosol. Raffinose hydrolyzing enzyme (EC 3.2.1.26), encoded by k141_161_1.
Subsystem: Raffinose Metabolism

- Phosphoenolpyruvate [cytosol] + D-Sorbitol [extracellular space] => Pyruvate [cytosol] + D-Sorbitol 6-phosphate [cytosol]. D-sorbitol transport via PEP:Pyr PTS, encoded by k141_1243_62.
Subsystem: PEP-dependent transporter

- D-Fructose 6-phosphate + UDPglucose => H+ + Sucrose 6-phosphate + UDP in the cytosol. Sucrose phosphate synthase (EC 2.4.1.14), encoded by k141_951_295.
Subsystem: Glycogen and sucrose metabolism

- 2-Oxoglutarate + L-Tryptophan <=> L-Glutamate + Indolepyruvate in the cytosol. Tryptophan transaminase (EC 2.6.1.27), encoded by k141_1172_69 or k141_1338_2.
Subsystem: Tryptophan metabolism

- H2O + UDP-N-acetyl-D-glucosamine <=> N-Acetyl-D-mannosamine + H+ + UDP in the cytosol. UDP-N-acetyl-D-glucosamine 2-epimerase (Hydrolysis) (EC 3.2.1.183, 5.1.3.14, 5.1.3.7), encoded by k141_1144_134 or k141_959_51 or k141_962_2.
- UDP-N-acetyl-D-glucosamine <=> UDP-N-acetyl-D-galactosamine in the cytosol. UDP-N-acetylglucosamine 4-epimerase (EC 5.1.3.2, 5.1.3.7), encoded by k141_1144_401 or k141_959_51.
Subsystem: Aminosugar metabolism

- Undecaprenyl-diphospho-N-acetylmuramoyl-L-alanyl-gamma-D-glutamyl-L-lysyl-D-alanyl-D-alanine + UDP-N-acetyl-D-glucosamine => H+ + Undecaprenyl-diphospho-N-acetylmuramoyl-(N-acetylglucosamine)-L-alanyl-gamma-D-glutamyl-L-lysyl-D-alanyl-D-alanine + UDP in the cytosol. UDP-N-acetylglucosamine-N-acetylmuramyl-(pentapeptide)pyrophosphoryl-undecaprenol N-acetylglucosamine transferase (EC 2.4.1.227), encoded by k141_1144_191.
Subsystem: Peptidoglycan Metabolism

- H2O + 2 H+ + Urea => CO2 + 2 Ammonium in the cytosol. Urease (EC 3.5.1.5), encoded by k141_1415_3.
Subsystem: UREA CYCLE

- 5-amino-1-(5-phospho-D-ribosyl)imidazole + H2O => 4-Amino-5-hydroxymethyl-2-methylpyrimidine + Glycolaldehyde + 0.5 O2 + Phosphate in the cytosol. 4 amino 5 hydroxymethyl 2 methylpyrimidine synthetase, no gene assigned.
Subsystem: Coenzymes and prosthetic groups